One subsystem of NT5008 (franciscozorrilla/melanie_screen_GEMs), a genome-scale metabolic model of an organism or community that the file does not name: 13 reactions and 6 genes.
The model file names no subsystems; reactions are grouped by the subsystem or pathway that their identifiers have in BiGG, VMH, KEGG or MetaCyc, so a group may be only a fragment of its pathway.

- Acetoacetyl-ACP + 11 H+ + 3 Malonyl-[acyl-carrier protein] + 8 NADPH -> 3 Acyl carrier protein + 3 CO2 + Decanoyl-ACP (n-C10:0ACP) + 4 H2O + 8 NADP+ in the cytosol. Fatty acid biosynthesis (n-C10:0), encoded by NZ_AAXG02000049_1_57.
- Decanoyl-ACP (n-C10:0ACP) + 3 H+ + Malonyl-[acyl-carrier protein] + 2 NADPH -> Acyl carrier protein + CO2 + Dodecanoyl-ACP (n-C12:0ACP) + H2O + 2 NADP+ in the cytosol. Fatty acid biosynthesis (n-C12:0), encoded by NZ_AAXG02000049_1_57.
- Dodecanoyl-ACP (n-C12:0ACP) + 3 H+ + Malonyl-[acyl-carrier protein] + 2 NADPH -> Acyl carrier protein + CO2 + H2O + Myristoyl-ACP (n-C14:0ACP) + 2 NADP+ in the cytosol. Fatty acid biosynthesis (n-C14:0), encoded by NZ_AAXG02000049_1_57.
- 3 H+ + Malonyl-[acyl-carrier protein] + Myristoyl-ACP (n-C14:0ACP) + 2 NADPH -> Acyl carrier protein + CO2 + H2O + 2 NADP+ + Palmitoyl-ACP (n-C16:0ACP) in the cytosol. Fatty acid biosynthesis (n-C16:0), encoded by NZ_AAXG02000049_1_57.
- 3 H+ + Malonyl-[acyl-carrier protein] + 2 NADPH + Palmitoyl-ACP (n-C16:0ACP) -> Acyl carrier protein + CO2 + H2O + 2 NADP+ + Octadecanoyl-ACP (n-C18:0ACP) in the cytosol. Fatty acid biosynthesis (n-C18:0), encoded by NZ_AAXG02000049_1_57.
- 2 H+ + Malonyl-[acyl-carrier protein] + NADPH + Palmitoyl-ACP (n-C16:0ACP) -> Acyl carrier protein + CO2 + H2O + NADP+ + Cis-octadec-11-enoyl-[acyl-carrier protein] (n-C18:1) in the cytosol. Fatty acid biosynthesis (n-C18:1), encoded by NZ_AAXG02000049_1_57.
- 2 H+ + Malonyl-[acyl-carrier protein] + NADPH + Palmitoyl-ACP (n-C16:0ACP) -> (R)-3-Hydroxyoctadecanoyl-[acyl-carrier protein] + Acyl carrier protein + CO2 + NADP+ in the cytosol. KAS HP2, encoded by NZ_AAXG02000049_1_57.
- 2 H+ + Malonyl-[acyl-carrier protein] + Myristoyl-ACP (n-C14:0ACP) + NADPH -> Acyl carrier protein + CO2 + H2O + Cis-hexadec-9-enoyl-[acyl-carrier protein] (n-C16:1) + NADP+ in the cytosol. Fatty acid biosynthesis (n-C16:1), encoded by NZ_AAXG02000049_1_57.
- 2 H+ + Malonyl-[acyl-carrier protein] + Myristoyl-ACP (n-C14:0ACP) + NADPH -> R-3-hydroxypalmitoyl-[acyl-carrier protein] + Acyl carrier protein + CO2 + NADP+ in the cytosol. KAS HP, encoded by NZ_AAXG02000049_1_57.
- Dodecanoyl-ACP (n-C12:0ACP) + 2 H+ + Malonyl-[acyl-carrier protein] + NADPH -> Acyl carrier protein + CO2 + H2O + NADP+ + Cis-tetradec-7-enoyl-[acyl-carrier protein] (n-C14:1) in the cytosol. Fatty acid biosynthesis (n-C14:1), encoded by NZ_AAXG02000049_1_57.
- Acetyl-CoA + 23 H+ + 8 Malonyl-CoA + 16 NADPH -> 8 CO2 + 9 CoA + 7 H2O + 16 NADP+ + Octadecanoate (n-C18:0) in the cytosol. B-ketoacyl synthetase (octadecanoate) (EC 2.3.1.41), encoded by (NZ_AAXG02000047_1_105 and NZ_AAXG02000047_1_106 and NZ_AAXG02000047_1_107 and NZ_AAXG02000047_1_108) or (NZ_AAXG02000047_1_106 and NZ_AAXG02000047_1_107 and NZ_AAXG02000047_1_108 and NZ_AAXG02000047_1_110).
- Acetyl-CoA + 22 H+ + 8 Malonyl-CoA + 15 NADPH -> 8 CO2 + 9 CoA + 7 H2O + 15 NADP+ + Octadecenoate (n-C18:1) in the cytosol. B-ketoacyl synthetase (n-C18:1), encoded by (NZ_AAXG02000047_1_105 and NZ_AAXG02000047_1_106 and NZ_AAXG02000047_1_107 and NZ_AAXG02000047_1_108) or (NZ_AAXG02000047_1_106 and NZ_AAXG02000047_1_107 and NZ_AAXG02000047_1_108 and NZ_AAXG02000047_1_110).
- Acetyl-CoA + 19 H+ + 7 Malonyl-CoA + 13 NADPH -> 7 CO2 + 8 CoA + 6 H2O + Hexadecenoate (n-C16:1) + 13 NADP+ in the cytosol. B-ketoacyl synthetase (n-C16:1), encoded by (NZ_AAXG02000047_1_105 and NZ_AAXG02000047_1_106 and NZ_AAXG02000047_1_107 and NZ_AAXG02000047_1_108) or (NZ_AAXG02000047_1_106 and NZ_AAXG02000047_1_107 and NZ_AAXG02000047_1_108 and NZ_AAXG02000047_1_110).

Genes: NZ_AAXG02000049_1_57, NZ_AAXG02000047_1_105, NZ_AAXG02000047_1_106, NZ_AAXG02000047_1_107, NZ_AAXG02000047_1_108, NZ_AAXG02000047_1_110

Subsystem: Fatty acid synthesis